Secondary bile acid biosynthesis - Rhodococcus sp. PD04
KEGG pathway rhpd00121
Organism: Rhodococcus sp. PD04 (Prokaryotes > Bacteria > Actinomycetota > Rhodococcus)
The steps and any description are KEGG's general ones. This genome's genes are matched to them by orthology.
Only part of this genome's gene assignments is listed here.
Class: Metabolism > Lipid metabolism

[Genes]
  bsh (U9J23_19965): (GenBank) choloylglycine hydrolase [K01442; EC 3.5.1.24]
